Organism: Homo sapiens
Category: Metabolic

Description:
A triglyceride (TG, triacylglycerol, TAG, or triacylglyceride) is an ester derived from glycerol and three fatty acids. Triglycerides are the main constituents of body fat in humans and other animals, as well as vegetable fat. They are also present in the blood to enable the bidirectional transference of adipose fat and blood glucose from the liver, and are a major component of human skin oils. (Wikipedia) De novo biosynthesis of triglycerides is also known as the phosphatidic acid pathway, and it is mainly associated with the liver and adipose tissue. All membrane-localized enzymes are coloured dark green in the image. First, dihydroxyacetone phosphate (or glycerone phosphate) from glycolysis is used by the cytosolic enzyme glycerol-3-phosphate dehydrogenase [NAD(+)] to synthesize sn-glycerol 3-phosphate. Second, the mitochondrial outer membrane enzyme glycerol-3-phosphate acyltransferase esterifies an acyl-group to the sn-1 position of sn-glycerol 3-phosphate to form 1-acyl-sn-glycerol 3-phosphate (lysophosphatidic acid or LPA). The next three steps are localized to the endoplasmic reticulum membrane. The enzyme 1-acyl-sn-glycerol-3-phosphate acyltransferase converts LPA into phosphatidic acid (1,2-diacyl-sn-glycerol 3-phosphate) by esterifying an acyl-group to the sn-2 position of the glycerol backbone. Next, magnesium-dependent phosphatidate phosphatase catalyzes the conversion of phosphatidic acid into diacylglycerol. Last, the enzyme diacylglycerol O-acyltransferase synthesizes triacylglycerol from diacylglycerol and a fatty acyl-CoA.

Steps:
1. NADH + Dihydroxyacetone phosphate + Hydrogen Ion => NAD + Glycerol 3-phosphate; catalyst: Glycerol-3-phosphate dehydrogenase [NAD(+)], cytoplasmic (GPD1)
2. Glycerol 3-phosphate + Erucoyl-CoA => Coenzyme A + LPA(22:1(13Z)/0:0); catalyst: Glycerol-3-phosphate acyltransferase 1, mitochondrial (GPAM)
3. LPA(22:1(13Z)/0:0) + Tetradecanoyl-CoA => Coenzyme A + PA(22:1(13Z)/14:0); catalyst: 1-acyl-sn-glycerol-3-phosphate acyltransferase alpha (AGPAT1)
4. PA(22:1(13Z)/14:0) + Water => Phosphate + DG(22:1(13Z)/14:0/0:0); catalyst: Phosphatidate phosphatase LPIN1 (LPIN1)
5. Docosahexaenoyl-CoA + DG(22:1(13Z)/14:0/0:0) => Coenzyme A + TG(22:1(13Z)/14:0/22:6(4Z,7Z,10Z,13Z,16Z,19Z)); catalyst: Diacylglycerol O-acyltransferase 1 (DGAT1)

Linked pathways:
Glycolysis via Dihydroxyacetone phosphate

Proteins:
Glycerol-3-phosphate acyltransferase 1, mitochondrial (GPAM, Q9HCL2); Glycerol-3-phosphate dehydrogenase [NAD(+)], cytoplasmic (GPD1, P21695); 1-acyl-sn-glycerol-3-phosphate acyltransferase alpha (AGPAT1, Q99943); Diacylglycerol O-acyltransferase 1 (DGAT1, O75907); Phosphatidate phosphatase LPIN1 (LPIN1, Q14693)

Metabolites:
Coenzyme A; DG(22:1(13Z)/14:0/0:0); Dihydroxyacetone phosphate; Docosahexaenoyl-CoA; Erucoyl-CoA; Glycerol 3-phosphate; Hydrogen Ion; LPA(22:1(13Z)/0:0); NAD; NADH; PA(22:1(13Z)/14:0); Phosphate; TG(22:1(13Z)/14:0/22:6(4Z,7Z,10Z,13Z,16Z,19Z)); Tetradecanoyl-CoA; Water

References:
PMID 18238778, PMID 21873652, PMID 16214399, PMID 8944226, PMID 24549054, PMID 7772607, PMID 14702039, PMID 17974005

Pathway: De Novo Triacylglycerol Biosynthesis TG(22:1(13Z)/14:0/22:6(4Z,7Z,10Z,13Z,16Z,19Z)) (SMP0023412, PW024287)